KBase model GCF_000190595.1: Reactions with no subsystem (part 2 of 2)
Organism: Cellulophaga lytica DSM 7489
194 reactions and 169 genes.

- 4-methyl-3-hydroxy-hexanoyl-ACP -> H2O + 4-methyl-trans-hex-2-enoyl-ACP in the cytosol. 4-methyl-3-hydroxy-hexanoyl-ACP hydro-lyase (EC 4.2.1.0), no gene assigned.
- NADH + H+ + 4-methyl-trans-hex-2-enoyl-ACP -> NAD + 4-methyl-hexanoyl-ACP in the cytosol. 4-methyl-trans-hex-2-enoyl-ACP:NAD+ oxidoreductase (A-specific) (EC 1.3.1.0), encoded by CELLY_RS16490.
- Malonyl-acyl-carrierprotein- + 4-methyl-hexanoyl-ACP -> CO2 + ACP + 6-methyl-3-oxo-octanoyl-ACP in the cytosol. 4-methyl-hexanoyl-ACP:malonyl-[acyl-carrier-protein] C-acyltransferase (decarboxylating) (EC 2.3.1.0), encoded by CELLY_RS10475 and CELLY_RS05195 and CELLY_RS02470 and fabF and CELLY_RS06375.
- NADPH + H+ + 6-methyl-3-oxo-octanoyl-ACP <-> NADP + 6-methyl-3-hydroxy-octanoyl-ACP in the cytosol. 6-methyl-3-oxo-octanoyl-ACP:NADP+ oxidoreductase (EC 1.1.1.0), encoded by fabG and CELLY_RS07230 and CELLY_RS03620.
- 6-methyl-3-hydroxy-octanoyl-ACP -> H2O + 6-methyl-trans-oct-2-enoyl-ACP in the cytosol. 6-methyl-3-hydroxy-octanoyl-ACP hydro-lyase (EC 4.2.1.0), no gene assigned.
- NADH + H+ + 6-methyl-trans-oct-2-enoyl-ACP -> NAD + 6-methyl-octanoyl-ACP in the cytosol. 6-methyl-trans-oct-2-enoyl-ACP:NAD+ oxidoreductase (A-specific) (EC 1.3.1.0), encoded by CELLY_RS16490.
- Malonyl-acyl-carrierprotein- + 6-methyl-octanoyl-ACP -> CO2 + ACP + 8-methyl-3-oxo-decanoyl-ACP in the cytosol. 6-methyl-octanoyl-ACP:malonyl-[acyl-carrier-protein] C-acyltransferase (decarboxylating) (EC 2.3.1.0), encoded by CELLY_RS10475 and CELLY_RS05195 and CELLY_RS02470 and fabF and CELLY_RS06375.
- NADPH + H+ + 8-methyl-3-oxo-decanoyl-ACP <-> NADP + 8-methyl-3-hydroxy-decanoyl-ACP in the cytosol. 8-methyl-3-oxo-decanoyl-ACP:NADP+ oxidoreductase (EC 1.1.1.0), encoded by fabG and CELLY_RS07230 and CELLY_RS03620.
- 8-methyl-3-hydroxy-decanoyl-ACP -> H2O + 8-methyl-trans-dec-2-enoyl-ACP in the cytosol. 8-methyl-3-hydroxy-decanoyl-ACP hydro-lyase (EC 4.2.1.0), no gene assigned.
- NADH + H+ + 8-methyl-trans-dec-2-enoyl-ACP -> NAD + 8-methyl-decanoyl-ACP in the cytosol. 8-methyl-trans-dec-2-enoyl-ACP:NAD+ oxidoreductase (A-specific) (EC 1.3.1.0), encoded by CELLY_RS16490.
- Malonyl-acyl-carrierprotein- + 8-methyl-decanoyl-ACP -> CO2 + ACP + 10-methyl-3-oxo-dodecanoyl-ACP in the cytosol. 8-methyl-decanoyl-ACP:malonyl-[acyl-carrier-protein] C-acyltransferase (decarboxylating) (EC 2.3.1.0), encoded by CELLY_RS10475 and CELLY_RS05195 and CELLY_RS02470 and fabF and CELLY_RS06375.
- NADPH + H+ + 10-methyl-3-oxo-dodecanoyl-ACP <-> NADP + 10-methyl-3-hydroxy-dodecanoyl-ACP in the cytosol. 10-methyl-3-oxo-dodecanoyl-ACP:NADP+ oxidoreductase (EC 1.1.1.0), encoded by fabG and CELLY_RS07230 and CELLY_RS03620.
- 10-methyl-3-hydroxy-dodecanoyl-ACP -> H2O + 10-methyl-trans-dodec-2-enoyl-ACP in the cytosol. 10-methyl-3-hydroxy-dodecanoyl-ACP hydro-lyase (EC 4.2.1.0), no gene assigned.
- NADH + H+ + 10-methyl-trans-dodec-2-enoyl-ACP -> NAD + 10-methyl-dodecanoyl-ACP in the cytosol. 10-methyl-trans-dodec-2-enoyl-ACP:NAD+ oxidoreductase (A-specific) (EC 1.3.1.0), encoded by CELLY_RS16490.
- Malonyl-acyl-carrierprotein- + 10-methyl-dodecanoyl-ACP -> CO2 + ACP + 12-methyl-3-oxo-tetra-decanoyl-ACP in the cytosol. 10-methyl-dodecanoyl-ACP:malonyl-[acyl-carrier-protein] C-acyltransferase (decarboxylating) (EC 2.3.1.0), encoded by CELLY_RS10475 and CELLY_RS05195 and CELLY_RS02470 and fabF and CELLY_RS06375.
- NADPH + H+ + 12-methyl-3-oxo-tetra-decanoyl-ACP <-> NADP + 12-methyl-3-hydroxy-tetra-decanoyl-ACP in the cytosol. 12-methyl-3-oxo-tetra-decanoyl-ACP:NADP+ oxidoreductase (EC 1.1.1.0), encoded by fabG and CELLY_RS07230 and CELLY_RS03620.
- 12-methyl-3-hydroxy-tetra-decanoyl-ACP -> H2O + 12-methyl-trans-tetra-dec-2-enoyl-ACP in the cytosol. 12-methyl-3-hydroxy-tetra-decanoyl-ACP hydro-lyase (EC 4.2.1.0), no gene assigned.
- NADH + H+ + 12-methyl-trans-tetra-dec-2-enoyl-ACP -> NAD + 12-methyl-tetra-decanoyl-ACP in the cytosol. 12-methyl-trans-tetra-dec-2-enoyl-ACP:NAD+ oxidoreductase (A-specific) (EC 1.3.1.0), encoded by CELLY_RS16490.
- Malonyl-acyl-carrierprotein- + 12-methyl-tetra-decanoyl-ACP -> CO2 + ACP + 14-methyl-3-oxo-hexa-decanoyl-ACP in the cytosol. 12-methyl-tetra-decanoyl-ACP:malonyl-[acyl-carrier-protein] C-acyltransferase (decarboxylating) (EC 2.3.1.0), encoded by CELLY_RS10475 and CELLY_RS05195 and CELLY_RS02470 and fabF and CELLY_RS06375.
- NADPH + H+ + 14-methyl-3-oxo-hexa-decanoyl-ACP <-> NADP + 14-methyl-3-hydroxy-hexa-decanoyl-ACP in the cytosol. 14-methyl-3-oxo-hexa-decanoyl-ACP:NADP+ oxidoreductase (EC 1.1.1.0), encoded by fabG and CELLY_RS07230 and CELLY_RS03620.
- 14-methyl-3-hydroxy-hexa-decanoyl-ACP -> H2O + 14-methyl-trans-hexa-dec-2-enoyl-ACP in the cytosol. 14-methyl-3-hydroxy-hexa-decanoyl-ACP hydro-lyase (EC 4.2.1.0), no gene assigned.
- NADH + H+ + 14-methyl-trans-hexa-dec-2-enoyl-ACP -> NAD + 14-methyl-hexa-decanoyl-ACP in the cytosol. 14-methyl-trans-hexa-dec-2-enoyl-ACP:NAD+ oxidoreductase (A-specific) (EC 1.3.1.0), encoded by CELLY_RS16490.
- Citrate <-> Isocitrate in the cytosol. citrate hydroxymutase (EC 4.2.1.3), encoded by CELLY_RS02350. KEGG R01324.
- -> DNA replication in the cytosol. DNA replication, encoded by CELLY_RS05150 and CELLY_RS12945 and CELLY_RS14990 and dnaA and CELLY_RS14995 and dnaG and holA and dnaE and topA and dnaN and CELLY_RS06740 and CELLY_RS13935 and CELLY_RS08660 and gyrA and ligA and priA and gyrB.
- H2O + gly-asp-L <-> Glycine + L-Aspartate in the cytosol. aminopeptidase (EC 3.4.13.18), encoded by (map and map) or CELLY_RS04315 or CELLY_RS01335.
- H2O + Gly-Phe <-> Glycine + L-Phenylalanine in the cytosol. Gly-Phe aminopeptidase (EC 3.4.11.2), encoded by (map and map) or CELLY_RS04315 or CELLY_RS01335.
- H2O + L-alanylglycine <-> Glycine + L-Alanine in the cytosol. aminopeptidase (EC 3.4.13.18), encoded by (map and map) or CELLY_RS04315 or CELLY_RS01335.
- H2O + Gly-Tyr <-> Glycine + L-Tyrosine in the cytosol. Gly-Try aminopeptidase (EC 3.4.11.2), encoded by (map and map) or CELLY_RS04315 or CELLY_RS01335.
- H2O + Gly-Gln <-> Glycine + L-Glutamine in the cytosol. aminopeptidase (EC 3.4.13.18), encoded by (map and map) or CELLY_RS04315 or CELLY_RS01335.
- H2O + Gly-Cys <-> Glycine + L-Cysteine in the cytosol. Gly-Cys aminopeptidase (EC 3.4.11.2), encoded by (map and map) or CELLY_RS04315 or CELLY_RS01335.
- H2O + gly-glu-L <-> L-Glutamate + Glycine in the cytosol. methionyl aminopeptidase, encoded by (map and map) or CELLY_RS04315 or CELLY_RS01335.
- ATP + L-Glutamate + 10-Formyltetrahydrofolate -> ADP + Phosphate + H+ + 10-Formyl-THF-L-glutamate in the cytosol. 10-Formyltetrahydrofolate:L-glutamate ligase (ADP-forming) (EC 6.3.2.12, 6.3.2.17), encoded by CELLY_RS10265. KEGG R01654.
- H2O + ala-L-glu-L <-> L-Glutamate + L-Alanine in the cytosol. methionyl aminopeptidase, encoded by (map and map) or CELLY_RS04315 or CELLY_RS01335.
- 2-Oxoglutarate + 4-Hydroxy-L-glutamate <-> L-Glutamate + 4-Hydroxy-2-oxoglutarate in the cytosol. 4-Hydroxy-L-glutamate:2-oxoglutarate aminotransferase (EC 2.6.1.23), encoded by CELLY_RS02935 and CELLY_RS09970 and CELLY_RS03210. KEGG R03266.
- L-Glutamate + H+ + L-3-Cyanoalanine -> H2O + CO2 + gamma-Glutamyl-3-aminopropiononitrile in the cytosol. gamma-glutamyltranspeptidase family protein (EC 2.3.2.2), encoded by ggt.
- H2O + ala-L-Thr-L <-> L-Alanine + L-Threonine in the cytosol. methionyl aminopeptidase, encoded by (map and map) or CELLY_RS04315 or CELLY_RS01335.
- H2O + Ala-Gln <-> L-Alanine + L-Glutamine in the cytosol. aminopeptidase (EC 3.4.13.18), encoded by (map and map) or CELLY_RS04315 or CELLY_RS01335.
- H2O + ala-L-asp-L <-> L-Alanine + L-Aspartate in the cytosol. aminopeptidase (EC 3.4.13.18), encoded by (map and map) or CELLY_RS04315 or CELLY_RS01335.
- H2O + Ala-His <-> L-Alanine + L-Histidine in the cytosol. aminopeptidase (EC 3.4.13.18), encoded by (map and map) or CELLY_RS04315 or CELLY_RS01335.
- H2O + H+ + met-L-ala-L <-> L-Alanine + L-Methionine in the cytosol. methionyl aminopeptidase, encoded by (map and map) or CELLY_RS04315 or CELLY_RS01335.
- H2O + Gly-Met <-> Glycine + L-Methionine in the cytosol. aminopeptidase (EC 3.4.13.18), encoded by (map and map) or CELLY_RS04315 or CELLY_RS01335.
- H2O + Gly-Leu <-> Glycine + L-Leucine in the cytosol. Gly-Leu aminopeptidase (EC 3.4.11.2), encoded by (map and map) or CELLY_RS04315 or CELLY_RS01335.
- H2O + gly-asn-L <-> Glycine + L-Asparagine in the cytosol. methionyl aminopeptidase, encoded by (map and map) or CELLY_RS04315 or CELLY_RS01335.
- NAD + TTP <-> NADP + H+ + dTDP in the cytosol. NAD kinase (dTTP) (EC 2.7.1.23), encoded by CELLY_RS09765.
- H2O + gly-pro-L -> Glycine + L-Proline in the cytosol. methionyl aminopeptidase, encoded by (map and map) or CELLY_RS04315 or CELLY_RS01335.
- O2 + 2 2-Methylbutyryl-CoA -> 2 H2O + 2 Tiglyl-CoA in the cytosol. (S)-2-methylbutanoyl-CoA:oxygen 2,3-oxidoreductase (EC 1.3.99.2), encoded by CELLY_RS12800 and CELLY_RS10235 and CELLY_RS02710.
- ATP + CoA + fa4 -> PPi + AMP + fa4coa in the cytosol. FACOAL150(anteiso) (EC 6.2.1.3), encoded by CELLY_RS12820.
- ATP + H2CO3 + AIR -> ADP + Phosphate + H+ + 5'-Phosphoribosyl-4-carboxy-5-aminoimidazole in the cytosol. NCAIR synthetase and NCAIR mutase, encoded by purE and CELLY_RS10620.
- NADH + H+ + 14-methyl-trans-pentadec-2-enoyl-ACP -> NAD + 14-methyl-pentadecanoyl-ACP in the cytosol. 14-methyl-trans-pentadec-2-enoyl-ACP:NAD+ oxidoreductase (A-specific) (EC 1.3.1.0), encoded by CELLY_RS16490.
- H2O + AIR <-> 0.5 O2 + Phosphate + H+ + Glycolaldehyde + Toxopyrimidine in the cytosol. 4-amino-5-hydroxymethyl-2-methylpyrimidine synthetase, encoded by thiC.
- Acetyl-CoA + Carboxybiotin-carboxyl-carrier protein -> Malonyl-CoA + Holo-[carboxylase] in the cytosol. Acetyl-CoA:carbon-dioxide ligase (ADP-forming) (EC 6.4.1.2), encoded by accD and CELLY_RS12050. KEGG R04386.
- NADH + H+ + 10-methyl-trans-undec-2-enoyl-ACP -> NAD + 10-methyl-undecanoyl-ACP in the cytosol. 10-methyl-trans-undec-2-enoyl-ACP:NAD+ oxidoreductase (A-specific) (EC 1.3.1.0), encoded by CELLY_RS16490.
- Malonyl-acyl-carrierprotein- + 10-methyl-undecanoyl-ACP -> CO2 + ACP + 12-methyl-3-oxo-tridecanoyl-ACP in the cytosol. 10-methyl-undecanoyl-ACP:malonyl-[acyl-carrier-protein] C-acyltransferase (decarboxylating) (EC 2.3.1.0), encoded by CELLY_RS10475 and CELLY_RS05195 and CELLY_RS02470 and fabF and CELLY_RS06375.
- NADPH + H+ + 12-methyl-3-oxo-tridecanoyl-ACP <-> NADP + 12-methyl-3-hydroxy-tridecanoyl-ACP in the cytosol. 12-methyl-3-oxo-tridecanoyl-ACP:NADP+ oxidoreductase (EC 1.1.1.0), encoded by fabG and CELLY_RS07230 and CELLY_RS03620.
- NADH + H+ + 6-methyl-trans-hept-2-enoyl-ACP -> NAD + 6-methyl-heptanoyl-ACP in the cytosol. 6-methyl-trans-hept-2-enoyl-ACP:NAD+ oxidoreductase (A-specific) (EC 1.3.1.0), encoded by CELLY_RS16490.
- Malonyl-acyl-carrierprotein- + 6-methyl-heptanoyl-ACP -> CO2 + ACP + 8-methyl-3-oxo-nonanoyl-ACP in the cytosol. 6-methyl-heptanoyl-ACP:malonyl-[acyl-carrier-protein] C-acyltransferase (decarboxylating) (EC 2.3.1.0), encoded by CELLY_RS10475 and CELLY_RS05195 and CELLY_RS02470 and fabF and CELLY_RS06375.
- NADPH + H+ + 8-methyl-3-oxo-nonanoyl-ACP <-> NADP + 8-methyl-3-hydroxy-nonanoyl-ACP in the cytosol. 8-methyl-3-oxo-nonanoyl-ACP:NADP+ oxidoreductase (EC 1.1.1.0), encoded by fabG and CELLY_RS07230 and CELLY_RS03620.
- H+ + dATP + GMP <-> GDP + dADP in the cytosol. guanylate kinase (GMP:dATP), encoded by gmk.
- -> RNA transcription in the cytosol. RNA transcription, encoded by nusA and rpoB and CELLY_RS00410 and CELLY_RS03315 and rnpA and CELLY_RS04375 and rnc and CELLY_RS14760 and mnmA and rpoC and trmD and CELLY_RS10905.
- O2 + 4 H+ + 4 Cytochrome c2+ <-> 2 H2O + 4 Cytochrome c3+ in the cytosol. Ferrocytochrome-c:oxygen oxidoreductase (EC 1.7.2.1, 1.9.3.1), encoded by CELLY_RS09350 or CELLY_RS10320 or CELLY_RS09455 or CELLY_RS09355 or CELLY_RS09460 or ccoN or ccoN. KEGG R00081.
- H2O + NAD + Aminoacetaldehyde -> NADH + Glycine + 2 H+ in the cytosol. aldehyde dehydrogenase (aminoacetaldehyde, NAD), encoded by CELLY_RS07285 and CELLY_RS08015.
- H2O + Ala-Leu -> L-Alanine + L-Leucine in the cytosol. aminopeptidase (EC 3.4.13.18), encoded by (map and map) or CELLY_RS04315 or CELLY_RS01335.
- ATP + CoA + fa12 -> PPi + AMP + fa12coa in the cytosol. FACOAL170(anteiso) (EC 6.2.1.3), encoded by CELLY_RS12820.
- -> Protein biosynthesis in the cytosol. Protein biosynthesis, encoded by rpsN and rpsS and rpsO and aspS and rpmA and CELLY_RS04560 and rpsT and rplA and rplI and lysS and rplD and cysS and rplT and rpmF and pheS and CELLY_RS12905 and rplS and rpsL and rpsQ and rplN and rpsE and rplP and rplJ and pheT and rpsM and metG and rplR and asnS and rplQ and rpmI and rpsF and rplM and rplW and argS and ileS and rpmC and rplE and tilS and rplO and gltX and trpS and rpsJ and rplU and rpsI and rpsU and CELLY_RS02920 and rpmG and rpsC and thrS and rpsR and serS and rplF and rplX and fmt and rpmB and rplV and rpsH and rplL and hisS and rpsK and CELLY_RS08545 and rpsB and rpsG and alaS and rpmH and rplB and rpmD and rplC and tyrS and rpsD.
- ALCTT <-> 2-Oxo-3-hydroxyisovalerate in the cytosol. 2-Acetolactate methylmutase (EC 5.4.99.3), encoded by ilvC. KEGG R03052.
- hexadecanoyl-acp + Malonyl-acyl-carrierprotein- -> CO2 + ACP + 3-Oxooctodecanoyl-ACP in the cytosol. 3-Oxooctodecanoyl-ACP:malonyl-[acyl-carrier-protein] C-acyltransferase (decarboxylating) (EC 2.3.1.0), encoded by CELLY_RS10475 and CELLY_RS05195 and CELLY_RS02470 and fabF and CELLY_RS06375.
- NADPH + H+ + 3-Oxooctodecanoyl-ACP <-> NADP + 3-Hydroxyoctodecanoyl-ACP in the cytosol. 3-Hydroxyoctodecanoyl-ACP:NADP+ oxidoreductase (EC 1.1.1.0), encoded by fabG and CELLY_RS07230 and CELLY_RS03620.
- H2O + 5-Hydroxyisourate -> CO2 + H+ + (R)-Allantoin in the cytosol. rxn04132, no gene assigned. KEGG R06063.
- D-Glucose <-> D-Fructose in the cytosol. D-glucose aldose-ketose-isomerase (EC 5.3.1.5), encoded by xylA. KEGG R00307.
- ATP + D-Fructose <-> ADP + H+ + D-fructose-6-phosphate in the cytosol. ATP:D-fructose 6-phosphotransferase (EC 2.7.1.1, 2.7.1.4), encoded by CELLY_RS14505. KEGG R00760.
- D-mannose-6-phosphate <-> D-fructose-6-phosphate in the cytosol. D-mannose-6-phosphate aldose-ketose-isomerase (EC 5.3.1.8), encoded by CELLY_RS02565. KEGG R00772.
- D-glucose-6-phosphate <-> D-fructose-6-phosphate in the cytosol. D-glucose-6-phosphate aldose-ketose-isomerase (EC 5.3.1.9), encoded by pgi. KEGG R00771.
- 3 H2O + H2S + 3 Oxidizedferredoxin <-> 6 H+ + Sulfite + 3 Reducedferredoxin in the cytosol. sulphite reductase (EC 1.8.7.1), encoded by CELLY_RS09910.
- ATP + CoA + fa1 -> PPi + AMP + fa1coa in the cytosol. FACOAL140(ISO) (EC 6.2.1.3), encoded by CELLY_RS12820.
- NADH + H+ + 4-methyl-trans-pent-2-enoyl-ACP -> NAD + 4-methyl-pentanoyl-ACP in the cytosol. 4-methyl-trans-pent-2-enoyl-ACP:NAD+ oxidoreductase (A-specific) (EC 1.3.1.0), encoded by CELLY_RS16490.
- Malonyl-acyl-carrierprotein- + 4-methyl-pentanoyl-ACP -> CO2 + ACP + 6-methyl-3-oxo-heptanoyl-ACP in the cytosol. 4-methyl-pentanoyl-ACP:malonyl-[acyl-carrier-protein] C-acyltransferase (decarboxylating) (EC 2.3.1.0), encoded by CELLY_RS10475 and CELLY_RS05195 and CELLY_RS02470 and fabF and CELLY_RS06375.
- NADPH + H+ + 6-methyl-3-oxo-heptanoyl-ACP <-> NADP + 6-methyl-3-hydroxy-heptanoyl-ACP in the cytosol. 6-methyl-3-oxo-heptanoyl-ACP:NADP+ oxidoreductase (EC 1.1.1.0), encoded by fabG and CELLY_RS07230 and CELLY_RS03620.
- NADH + H+ + 12-methyl-trans-tridec-2-enoyl-ACP -> NAD + 12-methyl-tridecanoyl-ACP in the cytosol. 12-methyl-trans-tridec-2-enoyl-ACP:NAD+ oxidoreductase (A-specific) (EC 1.3.1.0), encoded by CELLY_RS16490.
- Malonyl-acyl-carrierprotein- + 12-methyl-tridecanoyl-ACP -> CO2 + ACP + 14-methyl-3-oxo-pentadecanoyl-ACP in the cytosol. 12-methyl-tridecanoyl-ACP:malonyl-[acyl-carrier-protein] C-acyltransferase (decarboxylating) (EC 2.3.1.0), encoded by CELLY_RS10475 and CELLY_RS05195 and CELLY_RS02470 and fabF and CELLY_RS06375.
- NADPH + H+ + 14-methyl-3-oxo-pentadecanoyl-ACP <-> NADP + 14-methyl-3-hydroxy-pentadecanoyl-ACP in the cytosol. 14-methyl-3-oxo-pentadecanoyl-ACP:NADP+ oxidoreductase (EC 1.1.1.0), encoded by fabG and CELLY_RS07230 and CELLY_RS03620.
- H2O + Glycerone-phosphate -> Phosphate + Glycerone in the cytosol. Glycerone phosphate phosphohydrolase (alkaline optimum) (EC 3.1.3.1, 3.1.3.2), encoded by CELLY_RS03570 and CELLY_RS12305 and pafA. KEGG R01010.
- 4a-Hydroxytetrahydrobiopterin <-> H2O + Dihydrobiopterin in the cytosol. 4a-hydroxytetrahydrobiopterin hydro-lyase (EC 4.2.1.96), encoded by CELLY_RS01440. KEGG R04734.
- ATP + CoA + fa11 -> PPi + AMP + fa11coa in the cytosol. FACOAL170(ISO) (EC 6.2.1.3), encoded by CELLY_RS12820.
- ATP + CoA + fa3 -> PPi + AMP + fa3coa in the cytosol. FACOAL150(ISO) (EC 6.2.1.3), encoded by CELLY_RS12820.
- NAD + Dihydrolipoamide <-> NADH + H+ + Lipoamide in the cytosol. Dihydrolipoamide:NAD+ oxidoreductase (EC 1.8.1.4), encoded by lpdA or lpdA or lpdA. KEGG R01698.
- NADH + H+ + 8-methyl-trans-non-2-enoyl-ACP -> NAD + 8-methyl-nonanoyl-ACP in the cytosol. 8-methyl-trans-non-2-enoyl-ACP:NAD+ oxidoreductase (A-specific) (EC 1.3.1.0), encoded by CELLY_RS16490.
- Malonyl-acyl-carrierprotein- + 8-methyl-nonanoyl-ACP -> CO2 + ACP + 10-methyl-3-oxo-undecanoyl-ACP in the cytosol. 8-methyl-nonanoyl-ACP:malonyl-[acyl-carrier-protein] C-acyltransferase (decarboxylating) (EC 2.3.1.0), encoded by CELLY_RS10475 and CELLY_RS05195 and CELLY_RS02470 and fabF and CELLY_RS06375.
- NADPH + H+ + 10-methyl-3-oxo-undecanoyl-ACP <-> NADP + 10-methyl-3-hydroxy-undecanoyl-ACP in the cytosol. 10-methyl-3-oxo-undecanoyl-ACP:NADP+ oxidoreductase (EC 1.1.1.0), encoded by fabG and CELLY_RS07230 and CELLY_RS03620.
- H2O + 5-Hydroxyisourate -> CO2 + H+ + Allantoin in the cytosol. rxn04133, no gene assigned. KEGG R06064.
- H2O + NG,NG-Dimethyl-L-arginine -> Citrulline + (CH3)2NH in the cytosol. Nomega,Nomega'-dimethyl-L-arginine dimethylamidohydrolase (EC 3.5.3.18), encoded by CELLY_RS10930. KEGG R02513.
- NADP + Protein dithiol <-> NADPH + H+ + Protein disulfide in the cytosol. protein-dithiol:NADP+ oxidoreductase (EC 1.8.1.8), encoded by CELLY_RS01800 and CELLY_RS13005 and CELLY_RS13010. KEGG R03914.
- NADH + H+ + trans-Octodec-2-enoyl-ACP -> NAD + Octodecanoyl-ACP in the cytosol. trans-Octodec-2-enoyl-ACP:NAD+ oxidoreductase (A-specific) (EC 1.3.1.0), encoded by CELLY_RS16490.
- O2 + 2 Isobutyryl-CoA -> 2 H2O + 2 Methacrylyl-CoA in the cytosol. 2-Methylpropanoyl-CoA:oxygen 2,3-oxidoreductase (EC 1.3.99.2), encoded by CELLY_RS12800 and CELLY_RS10235 and CELLY_RS02710.
- Palmitoyl-CoA + 1-hexadecanoyl-sn-glycerol 3-phosphate -> CoA + 1,2-dihexadecanoyl-sn-glycerol 3-phosphate in the cytosol. palmitoyl-1-acylglycerol-3-phosphate O-acyltransferase (EC 2.3.1.51), encoded by CELLY_RS07145 and CELLY_RS08045.
- Isopentenyldiphosphate + all-trans-Heptaprenyl diphosphate -> PPi + H+ + Farnesylfarnesylgeraniol in the cytosol. rxn12008 (EC 2.5.1.-), no gene assigned. KEGG R05611.
- O2 + 2-Octaprenyl-6-methoxyphenol -> H2O + 2-Octaprenyl-6-methoxy-1,4-benzoquinone in the cytosol. 2-octaprenyl-6-methoxyphenol hydroxylase, no gene assigned.
- O2 + 2 2-Octaprenylphenol -> 2 2-Octaprenyl-6-hydroxyphenol in the cytosol. 2-octaprenylphenol hydroxylase, no gene assigned.
- NAD + 4-Hydroxy-benzylalcohol -> NADH + H+ + p-Hydroxybenzaldehyde in the cytosol. 4-hydroxy-benzyl-alcohol dehydrogenase, no gene assigned.
- S-Adenosyl-L-methionine + Tetrahydropteroyltri-L-glutamate -> S-Adenosyl-homocysteine + H+ + 5-Methyltetrahydropteroyltri-L-glutamate in the cytosol. Methyltransferase (EC 2.1.1.-), encoded by metE.
- H2O + trdox + Peptide-L-methionine <-> trdrd + Peptide-L-methionine (R)-S-oxide in the cytosol. peptide-methionine:thioredoxin-disulfide S-oxidoreductase (EC 1.8.4.12), encoded by msrB and msrB and msrB. KEGG R07607.
- H2O2 + trdrd -> 2 H2O + trdox in the cytosol. hydrogen peroxide reductase (thioredoxin) (EC 1.11.1.-), encoded by CELLY_RS09275 and trxA and CELLY_RS15210 and CELLY_RS04525.
- TPP + ALCTT <-> Pyruvate + 2-Hydroxyethyl-ThPP in the cytosol. 2-Acetolactate pyruvate-lyase (carboxylating) (EC 2.2.1.6), encoded by ilvN and ilvB. KEGG R03050.
- 2-Oxobutyrate + 2-Hydroxyethyl-ThPP <-> TPP + 2-Aceto-2-hydroxybutanoate in the cytosol. (S)-2-Aceto-2-hydroxybutanoate pyruvate-lyase (carboxylating) (EC 2.2.1.6), encoded by ilvN and ilvB. KEGG R04673.
- S-Adenosyl-L-methionine + Putrescine -> CO2 + 5-Methylthioadenosine + Spermidine in the cytosol. Spermidine synthase, no gene assigned.
- H+ + 5-Methylthioadenosine + L-Homoserine -> H2O + S-Adenosyl-L-methionine in the cytosol. S-Adenosyl-L-methionine hydrolase (EC 3.3.1.2), no gene assigned. KEGG R00175.